One subsystem of Path2Models BMID000000142509, a genome-scale metabolic model of Naumovozyma castellii (strain ATCC 76901 / CBS 4309 / NBRC 1992 / NRRL Y-12630): 15 reactions and 19 genes.
The model assigns no subsystems; reactions are grouped by the KEGG pathway of their KEGG reaction, so a group may be only a fragment of its pathway. Arrows are two-way because the pipeline did not curate directions.

- succinate(2-) + Ubiquinone <-> Ubiquinol + fumarate(2-) in the intracellular. Succinate:ubiquinone oxidoreductase (EC 1.3.5.1), encoded by NCAS_0A04200 or NCAS_0B00750 or NCAS_0B03140 or NCAS_0C05870 or NCAS_0F02320.
- H(+) + crotonoyl-CoA(4-) + FADH2 <-> H(+) + butanoyl-CoA + FAD in the intracellular. Butanoyl-CoA:oxygen 2-oxidoreductase (EC 1.3.3.6, 1.3.8.1, 1.3.8.7, 1.3.99.-, 1.3.99.2, 1.3.99.3), encoded by NCAS_0E00630.
- H(+) + NADH(2-) + crotonoyl-CoA(4-) <-> butanoyl-CoA + NAD(+) in the intracellular. Butanoyl-CoA:(acceptor) 2,3-oxidoreductase (EC 1.3.1.44, 1.3.8.1, 1.3.99.2), encoded by NCAS_0E00630.
- 2 H(+) + NADH(2-) + succinate(2-) <-> 4-oxobutanoate + H2O + NAD(+) in the intracellular. Succinate-semialdehyde:NAD+ oxidoreductase (EC 1.2.1.16, 1.2.1.24), encoded by NCAS_0E01450.
- H(+) + NADH(2-) + (R)-acetoin <-> (R,R)-butane-2,3-diol + NAD(+) in the intracellular. (R,R)-Butane-2,3-diol:NAD+ oxidoreductase (EC 1.1.1.4), encoded by NCAS_0A07660 or NCAS_0A07670.
- H(+) + NADH(2-) + butane-2,3-dione <-> (R)-acetoin + NAD(+) in the intracellular. (R)-Acetoin:NAD+ oxidoreductase (EC 1.1.1.303, 1.1.1.4, 1.1.1.5), encoded by NCAS_0A07660 or NCAS_0A07670.
- 2 H(+) + succinate(2-) + NADPH <-> 4-oxobutanoate + H2O + NADP(+) in the intracellular. Succinate-semialdehyde:NADP+ oxidoreductase (EC 1.2.1.16, 1.2.1.79), encoded by NCAS_0E01450.
- 4-oxobutanoate + L-glutamate <-> 4-aminobutanoate + 2-oxoglutarate in the intracellular. 4-aminobutanoate:2-oxoglutarate aminotransferase (EC 2.6.1.19), encoded by NCAS_0A01920.
- H(+) + L-glutamate <-> CO(2) + 4-aminobutanoate in the intracellular. L-glutamate 1-carboxy-lyase (4-aminobutanoate-forming) (EC 4.1.1.15, 4.1.1.19), encoded by NCAS_0C00660.
- 4-oxobutanoate + L-alanine zwitterion <-> 4-aminobutanoate + pyruvate in the intracellular. 4-aminobutyrate transaminase (pyruvate dependent) (EC 2.6.1.-, 2.6.1.96), encoded by NCAS_0A01920.
- H(+) + 2 pyruvate <-> CO(2) + 2-acetyllactate in the intracellular. pyruvate:pyruvate acetaldehydetransferase (decarboxylating) (EC 2.2.1.6, 4.1.3.18), encoded by NCAS_0C04810 or NCAS_0F01500.
- H(+) + CO(2) + reduced ferredoxin + acetyl-CoA(4-) <-> CoA + oxidized ferredoxin + pyruvate in the intracellular. pyruvate:ferredoxin 2-oxidoreductase (CoA-acetylating) (EC 1.2.7.-, 1.2.7.1), encoded by NCAS_0B04930 or NCAS_0G02900 or NCAS_0H01420 or NCAS_0J00500.
- CoA + pyruvate <-> acetyl-CoA(4-) + formate in the intracellular. Acetyl-CoA:formate C-acetyltransferase (EC 1.97.1.4, 2.3.1.54), encoded by NCAS_0B04930 or NCAS_0G02900 or NCAS_0H01420 or NCAS_0J00500.
- CoA + acetoacetyl-CoA(4-) <-> 2 acetyl-CoA(4-) in the intracellular. Acetyl-CoA:acetyl-CoA C-acetyltransferase (EC 2.3.1.16, 2.3.1.9), encoded by NCAS_0C02500.
- H(+) + CoA + (3S)-3-hydroxy-3-methylglutaryl-CoA(5-) <-> acetoacetyl-CoA(4-) + H2O + acetyl-CoA(4-) in the intracellular. acetyl-CoA:acetoacetyl-CoA C-acetyltransferase (thioester-hydrolysing, carboxymethyl-forming) (EC 2.3.3.10, 4.1.3.5), encoded by NCAS_0C00150.

Genes: NCAS_0A04200, NCAS_0B00750, NCAS_0B03140, NCAS_0C05870, NCAS_0F02320, NCAS_0E00630, NCAS_0C02500, NCAS_0C00150, NCAS_0E01450, NCAS_0A01920, NCAS_0C00660, NCAS_0C04810, NCAS_0F01500, NCAS_0A07660, NCAS_0A07670, NCAS_0B04930, NCAS_0G02900, NCAS_0H01420, NCAS_0J00500

Subsystem: Butanoate metabolism